Metabolic pathways - Cellulomonas sp. NTE-D12 (part 1 of 4)
KEGG pathway celn01100
Organism: Cellulomonas sp. NTE-D12 (Prokaryotes > Bacteria > Actinomycetota > Cellulomonas)
The steps and any description are KEGG's general ones. This genome's genes are matched to them by orthology.
Only part of this genome's gene assignments is listed here.
Class: Pathway map

[Valine/isoleucine biosynthesis, pyruvate => valine / 2-oxobutanoate => isoleucine (module M00019, complete in this genome)]
Step 1: Pyruvate <=> (S)-2-Acetolactate. (S)-2-Acetolactate + CO2 <=> 2 Pyruvate (R00226, EC 2.2.1.6). Catalysed by acetolactate synthase I/III small subunit: ilvH (CELD12_10690).
Step 2: (S)-2-Acetolactate <=> 3-Hydroxy-3-methyl-2-oxobutanoic acid (R05071, EC 1.1.1.86). Catalysed by ketol-acid reductoisomerase: ilvC (CELD12_10700).
Step 3: 3-Hydroxy-3-methyl-2-oxobutanoic acid => (R)-2,3-Dihydroxy-3-methylbutanoate. (R)-2,3-Dihydroxy-3-methylbutanoate + NADP+ <=> 3-Hydroxy-3-methyl-2-oxobutanoic acid + NADPH + H+ (R04440, EC 1.1.1.86). Catalysed by ketol-acid reductoisomerase: ilvC.
- Alternative to steps 2-3: (S)-2-Acetolactate => (R)-2,3-Dihydroxy-3-methylbutanoate. (R)-2,3-Dihydroxy-3-methylbutanoate + NADP+ <=> (S)-2-Acetolactate + NADPH + H+ (R04439, EC 1.1.1.86). Catalysed by ketol-acid reductoisomerase: ilvC.
Step 4: (R)-2,3-Dihydroxy-3-methylbutanoate <=> 3-Methyl-2-oxobutanoic acid. (R)-2,3-Dihydroxy-3-methylbutanoate <=> 3-Methyl-2-oxobutanoic acid + H2O (R04441, EC 4.2.1.9). Catalysed by dihydroxy-acid dehydratase: ilvD_1 (CELD12_10650), ilvD_2 (CELD12_10660).
Step 5: 3-Methyl-2-oxobutanoic acid <=> L-Valine. L-Valine + 2-Oxoglutarate <=> 3-Methyl-2-oxobutanoic acid + L-Glutamate (R01214, EC 2.6.1.42). Catalysed by branched-chain amino acid aminotransferase: ilvE (CELD12_10730).
Step 6: New starting compound: 2-Oxobutanoate <=> (S)-2-Aceto-2-hydroxybutanoate. Pyruvate + 2-Oxobutanoate <=> (S)-2-Aceto-2-hydroxybutanoate + CO2 (R08648, EC 2.2.1.6). Catalysed by acetolactate synthase I/III small subunit: ilvH.
Step 7: (S)-2-Aceto-2-hydroxybutanoate <=> (R)-3-Hydroxy-3-methyl-2-oxopentanoate (R05069, EC 1.1.1.86). Catalysed by ketol-acid reductoisomerase: ilvC.
Step 8: (R)-3-Hydroxy-3-methyl-2-oxopentanoate => (R)-2,3-Dihydroxy-3-methylpentanoate. (R)-2,3-Dihydroxy-3-methylpentanoate + NADP+ <=> (R)-3-Hydroxy-3-methyl-2-oxopentanoate + NADPH + H+ (R05068, EC 1.1.1.86). Catalysed by ketol-acid reductoisomerase: ilvC.
Step 9: (R)-2,3-Dihydroxy-3-methylpentanoate <=> (S)-3-Methyl-2-oxopentanoic acid. (R)-2,3-Dihydroxy-3-methylpentanoate <=> (S)-3-Methyl-2-oxopentanoic acid + H2O (R05070, EC 4.2.1.9). Catalysed by dihydroxy-acid dehydratase: ilvD_1, ilvD_2.
Step 10: (S)-3-Methyl-2-oxopentanoic acid <=> L-Isoleucine. L-Isoleucine + 2-Oxoglutarate <=> (S)-3-Methyl-2-oxopentanoic acid + L-Glutamate (R02199, EC 2.6.1.42). Catalysed by branched-chain amino acid aminotransferase: ilvE.

[De novo purine biosynthesis, PRPP + glutamine => IMP (module M00048, complete in this genome)]
Step 1: 5-Phospho-alpha-D-ribose 1-diphosphate + L-Glutamine <=> 5-Phosphoribosylamine. 5-Phosphoribosylamine + Diphosphate + L-Glutamate <=> L-Glutamine + 5-Phospho-alpha-D-ribose 1-diphosphate + H2O (R01072, EC 2.4.2.14). Catalysed by amidophosphoribosyltransferase: purF (CELD12_04310).
Step 2: 5-Phosphoribosylamine <=> 5'-Phosphoribosylglycinamide. ATP + 5-Phosphoribosylamine + Glycine <=> ADP + Orthophosphate + 5'-Phosphoribosylglycinamide (R04144, EC 6.3.4.13). Catalysed by phosphoribosylamine---glycine ligase: purD (CELD12_04050).
Step 3: 5'-Phosphoribosylglycinamide <=> 5'-Phosphoribosyl-N-formylglycinamide. 10-Formyltetrahydrofolate + 5'-Phosphoribosylglycinamide <=> Tetrahydrofolate + 5'-Phosphoribosyl-N-formylglycinamide (R04325, EC 2.1.2.2). Catalysed by phosphoribosylglycinamide formyltransferase 1: purN (CELD12_26090).
Step 4: 5'-Phosphoribosyl-N-formylglycinamide <=> 2-(Formamido)-N1-(5'-phosphoribosyl)acetamidine. ATP + 5'-Phosphoribosyl-N-formylglycinamide + L-Glutamine + H2O <=> ADP + Orthophosphate + 2-(Formamido)-N1-(5'-phosphoribosyl)acetamidine + L-Glutamate (R04463, EC 6.3.5.3). Catalysed by phosphoribosylformylglycinamidine synthase subunit PurS: purS (CELD12_04080); phosphoribosylformylglycinamidine synthase subunit PurQ / glutaminase: purQ (CELD12_04090); phosphoribosylformylglycinamidine synthase subunit PurL: purL (CELD12_04260).
Step 5: 2-(Formamido)-N1-(5'-phosphoribosyl)acetamidine <=> Aminoimidazole ribotide. ATP + 2-(Formamido)-N1-(5'-phosphoribosyl)acetamidine <=> ADP + Orthophosphate + Aminoimidazole ribotide (R04208, EC 6.3.3.1). Catalysed by phosphoribosylformylglycinamidine cyclo-ligase: purM (CELD12_04320).
Step 6: Aminoimidazole ribotide <=> 5-Carboxyamino-1-(5-phospho-D-ribosyl)imidazole. ATP + Aminoimidazole ribotide + HCO3- <=> ADP + Orthophosphate + 5-Carboxyamino-1-(5-phospho-D-ribosyl)imidazole (R07404, EC 6.3.4.18). Catalysed by 5-(carboxyamino)imidazole ribonucleotide synthase: purK (CELD12_23670).
Step 7: 5-Carboxyamino-1-(5-phospho-D-ribosyl)imidazole <=> 1-(5-Phospho-D-ribosyl)-5-amino-4-imidazolecarboxylate (R07405, EC 5.4.99.18). Catalysed by 5-(carboxyamino)imidazole ribonucleotide mutase: purE (CELD12_23650).
Step 8: 1-(5-Phospho-D-ribosyl)-5-amino-4-imidazolecarboxylate <=> 1-(5'-Phosphoribosyl)-5-amino-4-(N-succinocarboxamide)-imidazole. ATP + 1-(5-Phospho-D-ribosyl)-5-amino-4-imidazolecarboxylate + L-Aspartate <=> ADP + Orthophosphate + 1-(5'-Phosphoribosyl)-5-amino-4-(N-succinocarboxamide)-imidazole (R04591, EC 6.3.2.6). Catalysed by phosphoribosylaminoimidazole-succinocarboxamide synthase: purC (CELD12_04070).
Step 9: 1-(5'-Phosphoribosyl)-5-amino-4-(N-succinocarboxamide)-imidazole <=> 1-(5'-Phosphoribosyl)-5-amino-4-imidazolecarboxamide. Reaction R04559.
Step 10: 1-(5'-Phosphoribosyl)-5-amino-4-imidazolecarboxamide <=> 1-(5'-Phosphoribosyl)-5-formamido-4-imidazolecarboxamide. 10-Formyltetrahydrofolate + 1-(5'-Phosphoribosyl)-5-amino-4-imidazolecarboxamide <=> Tetrahydrofolate + 1-(5'-Phosphoribosyl)-5-formamido-4-imidazolecarboxamide (R04560, EC 2.1.2.3). Catalysed by phosphoribosylaminoimidazolecarboxamide formyltransferase / IMP cyclohydrolase: purH (CELD12_26080).
Step 11: 1-(5'-Phosphoribosyl)-5-formamido-4-imidazolecarboxamide <=> IMP. IMP + H2O <=> 1-(5'-Phosphoribosyl)-5-formamido-4-imidazolecarboxamide (R01127, EC 3.5.4.10). Catalysed by phosphoribosylaminoimidazolecarboxamide formyltransferase / IMP cyclohydrolase: purH.

[Histidine biosynthesis, PRPP => histidine (module M00026, complete in this genome)]
Step 1: 5-Phospho-alpha-D-ribose 1-diphosphate <=> 1-(5-Phospho-D-ribosyl)-ATP. 1-(5-Phospho-D-ribosyl)-ATP + Diphosphate <=> ATP + 5-Phospho-alpha-D-ribose 1-diphosphate (R01071, EC 2.4.2.17). Catalysed by ATP phosphoribosyltransferase: hisG (CELD12_18590).
Step 2: 1-(5-Phospho-D-ribosyl)-ATP <=> Phosphoribosyl-AMP. 1-(5-Phospho-D-ribosyl)-ATP + H2O <=> Phosphoribosyl-AMP + Diphosphate (R04035, EC 3.6.1.31). Catalysed by phosphoribosyl-ATP pyrophosphohydrolase: hisE (CELD12_18580).
Step 3: Phosphoribosyl-AMP <=> 5-(5-Phospho-D-ribosylaminoformimino)-1-(5-phosphoribosyl)-imidazole-4-carboxamide. Phosphoribosyl-AMP + H2O <=> 5-(5-Phospho-D-ribosylaminoformimino)-1-(5-phosphoribosyl)-imidazole-4-carboxamide (R04037, EC 3.5.4.19). Catalysed by phosphoribosyl-AMP cyclohydrolase: hisI (CELD12_15120).
Step 4: 5-(5-Phospho-D-ribosylaminoformimino)-1-(5-phosphoribosyl)-imidazole-4-carboxamide <=> N-(5'-Phospho-D-1'-ribulosylformimino)-5-amino-1-(5''-phospho-D-ribosyl)-4-imidazolecarboxamide. Reaction R04640.
Step 5: N-(5'-Phospho-D-1'-ribulosylformimino)-5-amino-1-(5''-phospho-D-ribosyl)-4-imidazolecarboxamide <=> D-erythro-1-(Imidazol-4-yl)glycerol 3-phosphate. N-(5'-Phospho-D-1'-ribulosylformimino)-5-amino-1-(5''-phospho-D-ribosyl)-4-imidazolecarboxamide + L-Glutamine <=> D-erythro-1-(Imidazol-4-yl)glycerol 3-phosphate + 1-(5'-Phosphoribosyl)-5-amino-4-imidazolecarboxamide + L-Glutamate (R04558, EC 4.3.2.10). Catalysed by imidazole glycerol-phosphate synthase subunit HisF: hisF (CELD12_15110); imidazole glycerol-phosphate synthase subunit HisH: hisH (CELD12_20210).
Step 6: D-erythro-1-(Imidazol-4-yl)glycerol 3-phosphate <=> 3-(Imidazol-4-yl)-2-oxopropyl phosphate. D-erythro-1-(Imidazol-4-yl)glycerol 3-phosphate <=> 3-(Imidazol-4-yl)-2-oxopropyl phosphate + H2O (R03457, EC 4.2.1.19). Catalysed by imidazoleglycerol-phosphate dehydratase: hisB (CELD12_20230).
Step 7: 3-(Imidazol-4-yl)-2-oxopropyl phosphate <=> L-Histidinol phosphate. L-Histidinol phosphate + 2-Oxoglutarate <=> 3-(Imidazol-4-yl)-2-oxopropyl phosphate + L-Glutamate (R03243, EC 2.6.1.9). Catalysed by histidinol-phosphate aminotransferase: pat (CELD12_00700), hisC (CELD12_20240).
Step 8: L-Histidinol phosphate <=> L-Histidinol. L-Histidinol phosphate + H2O <=> L-Histidinol + Orthophosphate (R03013, EC 3.1.3.15). Catalysed by histidinol-phosphatase: hisN (CELD12_10860).
Step 9: L-Histidinol <=> L-Histidinal. L-Histidinol + NAD+ <=> L-Histidinal + NADH + H+ (R03012, EC 1.1.1.23). Catalysed by histidinol dehydrogenase: hisD (CELD12_20250).
Step 10: L-Histidinal <=> L-Histidine. L-Histidinal + H2O + NAD+ <=> L-Histidine + NADH + H+ (R01163, EC 1.1.1.23). Catalysed by histidinol dehydrogenase: hisD.

[Glycolysis (Embden-Meyerhof pathway), glucose => pyruvate (module M00001, complete in this genome)]
Step 1: alpha-D-Glucose <=> alpha-D-Glucose 6-phosphate. Polyphosphate + alpha-D-Glucose <=> Polyphosphate + alpha-D-Glucose 6-phosphate (R02189, EC 2.7.1.63). Catalysed by polyphosphate glucokinase: CELD12_14040.
Step 2: alpha-D-Glucose 6-phosphate <=> D-Fructose 6-phosphate (R13199, EC 5.3.1.9). Catalysed by glucose-6-phosphate isomerase: pgi (CELD12_12110).
Step 3: D-Fructose 6-phosphate <=> D-Fructose 1,6-bisphosphate. ATP + D-Fructose 6-phosphate <=> ADP + D-Fructose 1,6-bisphosphate (R00756, EC 2.7.1.11). Catalysed by ATP-dependent phosphofructokinase / diphosphate-dependent phosphofructokinase: pfkA (CELD12_00370), pfk (CELD12_16210).
Step 4: D-Fructose 1,6-bisphosphate <=> Glycerone phosphate + D-Glyceraldehyde 3-phosphate (R01068, EC 4.1.2.13). Catalysed by fructose-bisphosphate aldolase, class II: CELD12_04000.
Step 5: Glycerone phosphate <=> D-Glyceraldehyde 3-phosphate. D-Glyceraldehyde 3-phosphate <=> Glycerone phosphate (R01015, EC 5.3.1.1). Catalysed by triosephosphate isomerase (TIM): tpiA (CELD12_16420).
Step 6: D-Glyceraldehyde 3-phosphate <=> 3-Phospho-D-glyceroyl phosphate. Reaction R01061 or R01063.
Step 7: 3-Phospho-D-glyceroyl phosphate <=> 3-Phospho-D-glycerate. ATP + 3-Phospho-D-glycerate <=> ADP + 3-Phospho-D-glyceroyl phosphate (R01512, EC 2.7.2.3). Catalysed by phosphoglycerate kinase: pgk (CELD12_16410).
Step 8: 3-Phospho-D-glycerate <=> 2-Phospho-D-glycerate. 2-Phospho-D-glycerate <=> 3-Phospho-D-glycerate (R01518, EC 5.4.2.11). Catalysed by 2,3-bisphosphoglycerate-dependent phosphoglycerate mutase: gpmA_1 (CELD12_29590), gpmA_2 (CELD12_33330).
Step 9: 2-Phospho-D-glycerate <=> Phosphoenolpyruvate. 2-Phospho-D-glycerate <=> Phosphoenolpyruvate + H2O (R00658, EC 4.2.1.11). Catalysed by enolase 1/2/3: eno1 (CELD12_08710).
Step 10: Phosphoenolpyruvate <=> Pyruvate. ATP + Pyruvate <=> ADP + Phosphoenolpyruvate (R00200, EC 2.7.1.40). Catalysed by pyruvate kinase: CELD12_15230.

[C5 isoprenoid biosynthesis, non-mevalonate pathway (module M00096, complete in this genome)]
Step 1: D-Glyceraldehyde 3-phosphate + Pyruvate <=> 1-Deoxy-D-xylulose 5-phosphate. Pyruvate + D-Glyceraldehyde 3-phosphate <=> 1-Deoxy-D-xylulose 5-phosphate + CO2 (R05636, EC 2.2.1.7). Catalysed by 1-deoxy-D-xylulose-5-phosphate synthase: dxs2 (CELD12_19320).
Step 2: 1-Deoxy-D-xylulose 5-phosphate <=> 2-C-Methyl-D-erythritol 4-phosphate. 2-C-Methyl-D-erythritol 4-phosphate + NADP+ <=> 1-Deoxy-D-xylulose 5-phosphate + NADPH + H+ (R05688, EC 1.1.1.267). Catalysed by 1-deoxy-D-xylulose-5-phosphate reductoisomerase: ispC (CELD12_21180).
Step 3: 2-C-Methyl-D-erythritol 4-phosphate <=> 4-(Cytidine 5'-diphospho)-2-C-methyl-D-erythritol. 2-C-Methyl-D-erythritol 4-phosphate + CTP <=> 4-(Cytidine 5'-diphospho)-2-C-methyl-D-erythritol + Diphosphate (R05633, EC 2.7.7.60). Catalysed by 2-C-methyl-D-erythritol 4-phosphate cytidylyltransferase: ispD (CELD12_29490).
Step 4: 4-(Cytidine 5'-diphospho)-2-C-methyl-D-erythritol <=> 2-Phospho-4-(cytidine 5'-diphospho)-2-C-methyl-D-erythritol. 4-(Cytidine 5'-diphospho)-2-C-methyl-D-erythritol + ATP <=> 2-Phospho-4-(cytidine 5'-diphospho)-2-C-methyl-D-erythritol + ADP (R05634, EC 2.7.1.148). Catalysed by 4-diphosphocytidyl-2-C-methyl-D-erythritol kinase: ispE (CELD12_08140).
Step 5: 2-Phospho-4-(cytidine 5'-diphospho)-2-C-methyl-D-erythritol <=> 2-C-Methyl-D-erythritol 2,4-cyclodiphosphate. 2-Phospho-4-(cytidine 5'-diphospho)-2-C-methyl-D-erythritol <=> 2-C-Methyl-D-erythritol 2,4-cyclodiphosphate + CMP (R05637, EC 4.6.1.12). Catalysed by 2-C-methyl-D-erythritol 2,4-cyclodiphosphate synthase: ispF (CELD12_29480).
Step 6: 2-C-Methyl-D-erythritol 2,4-cyclodiphosphate <=> 1-Hydroxy-2-methyl-2-butenyl 4-diphosphate. 2-C-Methyl-D-erythritol 2,4-cyclodiphosphate + 2 Reduced ferredoxin <=> 1-Hydroxy-2-methyl-2-butenyl 4-diphosphate + H2O + 2 Oxidized ferredoxin (R08689, EC 1.17.7.1). Catalysed by (E)-4-hydroxy-3-methylbut-2-enyl-diphosphate synthase: gcpE (CELD12_21150). Alternatively: 1-Hydroxy-2-methyl-2-butenyl 4-diphosphate + H2O + Oxidized flavodoxin <=> 2-C-Methyl-D-erythritol 2,4-cyclodiphosphate + Reduced flavodoxin (R10859, EC 1.17.7.3). Catalysed by (E)-4-hydroxy-3-methylbut-2-enyl-diphosphate synthase: gcpE.
Step 7: 1-Hydroxy-2-methyl-2-butenyl 4-diphosphate <=> Isopentenyl diphosphate. 1-Hydroxy-2-methyl-2-butenyl 4-diphosphate + 2 Reduced ferredoxin + 2 H+ <=> Isopentenyl diphosphate + 2 Oxidized ferredoxin + H2O (R05884, EC 1.17.7.4). Catalysed by 4-hydroxy-3-methylbut-2-en-1-yl diphosphate reductase: ispH (CELD12_09150).
Step 8: Isopentenyl diphosphate <=> Dimethylallyl diphosphate (R01123, EC 5.3.3.2). Catalysed by isopentenyl-diphosphate Delta-isomerase: idi (CELD12_07080).

[Lysine biosynthesis, succinyl-DAP pathway, aspartate => lysine (module M00016, complete in this genome)]
Step 1: L-Aspartate <=> 4-Phospho-L-aspartate. Reaction R00480.
Step 2: 4-Phospho-L-aspartate <=> L-Aspartate 4-semialdehyde. L-Aspartate 4-semialdehyde + Orthophosphate + NADP+ <=> 4-Phospho-L-aspartate + NADPH + H+ (R02291, EC 1.2.1.11). Catalysed by aspartate-semialdehyde dehydrogenase: asd (CELD12_03470).
Step 3: L-Aspartate 4-semialdehyde <=> (2S,4S)-4-Hydroxy-2,3,4,5-tetrahydrodipicolinate. L-Aspartate 4-semialdehyde + Pyruvate <=> (2S,4S)-4-Hydroxy-2,3,4,5-tetrahydrodipicolinate + H2O (R10147, EC 4.3.3.7). Catalysed by 4-hydroxy-tetrahydrodipicolinate synthase: dapA2 (CELD12_20910).
Step 4: (2S,4S)-4-Hydroxy-2,3,4,5-tetrahydrodipicolinate <=> 2,3,4,5-Tetrahydrodipicolinate. 2,3,4,5-Tetrahydrodipicolinate + NAD+ + H2O <=> (2S,4S)-4-Hydroxy-2,3,4,5-tetrahydrodipicolinate + NADH + H+ (R04198, EC 1.17.1.8). Catalysed by 4-hydroxy-tetrahydrodipicolinate reductase: dapB (CELD12_20970). Alternatively: 2,3,4,5-Tetrahydrodipicolinate + NADP+ + H2O <=> (2S,4S)-4-Hydroxy-2,3,4,5-tetrahydrodipicolinate + NADPH + H+ (R04199, EC 1.17.1.8). Catalysed by 4-hydroxy-tetrahydrodipicolinate reductase: dapB.
Step 5: 2,3,4,5-Tetrahydrodipicolinate <=> N-Succinyl-2-L-amino-6-oxoheptanedioate. Succinyl-CoA + 2,3,4,5-Tetrahydrodipicolinate + H2O <=> CoA + N-Succinyl-2-L-amino-6-oxoheptanedioate (R04365, EC 2.3.1.117). Catalysed by 2,3,4,5-tetrahydropyridine-2,6-dicarboxylate N-succinyltransferase: dapD (CELD12_09490).
Step 6: N-Succinyl-2-L-amino-6-oxoheptanedioate <=> N-Succinyl-LL-2,6-diaminoheptanedioate. N-Succinyl-LL-2,6-diaminoheptanedioate + 2-Oxoglutarate <=> N-Succinyl-2-L-amino-6-oxoheptanedioate + L-Glutamate (R04475, EC 2.6.1.17). Catalysed by acetylornithine/N-succinyldiaminopimelate aminotransferase: argD (CELD12_20030); N-succinyldiaminopimelate aminotransferase: CELD12_10000.
Step 7: N-Succinyl-LL-2,6-diaminoheptanedioate <=> LL-2,6-Diaminoheptanedioate. Reaction R02734.
Step 8: LL-2,6-Diaminoheptanedioate <=> meso-2,6-Diaminoheptanedioate (R02735, EC 5.1.1.7). Catalysed by diaminopimelate epimerase: dapF (CELD12_20690).
Step 9: meso-2,6-Diaminoheptanedioate <=> L-Lysine. meso-2,6-Diaminoheptanedioate <=> L-Lysine + CO2 (R00451, EC 4.1.1.20). Catalysed by diaminopimelate decarboxylase: lysA (CELD12_10090).

[UDP-MurNAc biosynthesis, Fru-6P => UDP-MurNAc (module M00995, complete in this genome)]
Step 1: D-Fructose 6-phosphate <=> D-Glucosamine 6-phosphate. L-Glutamine + D-Fructose 6-phosphate <=> L-Glutamate + D-Glucosamine 6-phosphate (R00768, EC 2.6.1.16). Catalysed by glutamine---fructose-6-phosphate transaminase (isomerizing): glmD (CELD12_06250), glmS (CELD12_26860).
Step 2: D-Glucosamine 6-phosphate <=> alpha-D-Glucosamine 1-phosphate. alpha-D-Glucosamine 1-phosphate <=> D-Glucosamine 6-phosphate (R02060, EC 5.4.2.10). Catalysed by phosphoglucosamine mutase: glmM (CELD12_26910).
Step 3: alpha-D-Glucosamine 1-phosphate <=> N-Acetyl-alpha-D-glucosamine 1-phosphate. Acetyl-CoA + alpha-D-Glucosamine 1-phosphate <=> CoA + N-Acetyl-alpha-D-glucosamine 1-phosphate (R05332, EC 2.3.1.157). Catalysed by bifunctional UDP-N-acetylglucosamine pyrophosphorylase / glucosamine-1-phosphate N-acetyltransferase: glmU (CELD12_08280).
Step 4: N-Acetyl-alpha-D-glucosamine 1-phosphate <=> UDP-N-acetyl-alpha-D-glucosamine. UTP + N-Acetyl-alpha-D-glucosamine 1-phosphate <=> Diphosphate + UDP-N-acetyl-alpha-D-glucosamine (R00416, EC 2.7.7.23). Catalysed by bifunctional UDP-N-acetylglucosamine pyrophosphorylase / glucosamine-1-phosphate N-acetyltransferase: glmU.
Step 5: UDP-N-acetyl-alpha-D-glucosamine <=> UDP-N-acetyl-3-(1-carboxyvinyl)-D-glucosamine. Phosphoenolpyruvate + UDP-N-acetyl-alpha-D-glucosamine <=> UDP-N-acetyl-3-(1-carboxyvinyl)-D-glucosamine + Orthophosphate (R00660, EC 2.5.1.7). Catalysed by UDP-N-acetylglucosamine 1-carboxyvinyltransferase: murA (CELD12_22710).
Step 6: UDP-N-acetyl-3-(1-carboxyvinyl)-D-glucosamine <=> UDP-N-acetylmuramate. UDP-N-acetylmuramate + NAD+ <=> UDP-N-acetyl-3-(1-carboxyvinyl)-D-glucosamine + NADH + H+ (R03191, EC 1.3.1.98). Catalysed by UDP-N-acetylmuramate dehydrogenase: murB (CELD12_27520). Alternatively: UDP-N-acetylmuramate + NADP+ <=> UDP-N-acetyl-3-(1-carboxyvinyl)-D-glucosamine + NADPH + H+ (R03192, EC 1.3.1.98). Catalysed by UDP-N-acetylmuramate dehydrogenase: murB.

[Citrate cycle, first carbon oxidation, oxaloacetate => 2-oxoglutarate (module M00010, complete in this genome)]
Step 1: Oxaloacetate + Acetyl-CoA <=> Citrate. Reaction R00351.
Step 2: Citrate <=> Isocitrate. Citrate <=> cis-Aconitate + H2O (R01325, EC 4.2.1.3). Catalysed by aconitate hydratase A / 2-methylisocitrate dehydratase: CELD12_19360. Then: Isocitrate <=> cis-Aconitate + H2O (R01900, EC 4.2.1.3). Catalysed by aconitate hydratase A / 2-methylisocitrate dehydratase: CELD12_19360. Alternatively: Citrate <=> Isocitrate (R01324, EC 4.2.1.3). Catalysed by aconitate hydratase A / 2-methylisocitrate dehydratase: CELD12_19360.
Step 3: Isocitrate <=> 2-Oxoglutarate. Isocitrate + NADP+ <=> Oxalosuccinate + NADPH + H+ (R01899, EC 1.1.1.42). Catalysed by isocitrate dehydrogenase: icd (CELD12_26040). Then: Oxalosuccinate <=> 2-Oxoglutarate + CO2 (R00268, EC 1.1.1.42). Catalysed by isocitrate dehydrogenase: icd. Alternatively: Isocitrate + NADP+ <=> 2-Oxoglutarate + CO2 + NADPH + H+ (R00267, EC 1.1.1.42). Catalysed by isocitrate dehydrogenase: icd.

[Pyrimidine deoxyribonucleotide biosynthesis, UDP => dTTP (module M00938, complete in this genome)]
Step 1: UDP <=> dUDP. dUDP + Thioredoxin disulfide + H2O <=> Thioredoxin + UDP (R02018, EC 1.17.4.1). Catalysed by ribonucleoside-diphosphate reductase alpha chain: nrdE2 (CELD12_02290).
Step 2: dUDP <=> dUTP. ATP + dUDP <=> ADP + dUTP (R02331, EC 2.7.4.6). Catalysed by nucleoside-diphosphate kinase: ndk (CELD12_21480).
Step 3: dUTP <=> dUMP. dUTP + H2O <=> dUMP + Diphosphate (R02100, EC 3.6.1.23). Catalysed by dUTP diphosphatase: dut (CELD12_19450).
Step 4: dUMP <=> dTMP. dUMP + 5,10-Methylenetetrahydrofolate <=> Dihydrofolate + dTMP (R02101, EC 2.1.1.45). Catalysed by thymidylate synthase: thyA (CELD12_20930).
Step 5: dTMP <=> dTDP. ATP + dTMP <=> ADP + dTDP (R02094, EC 2.7.4.9). Catalysed by dTMP kinase: CELD12_30420.
Step 6: dTDP <=> dTTP. ATP + dTDP <=> ADP + dTTP (R02093, EC 2.7.4.6). Catalysed by nucleoside-diphosphate kinase: ndk.

[Ornithine-ammonia cycle (module M00978, complete in this genome)]
Step 1: Ammonia <=> L-Glutamine. ATP + L-Glutamate + Ammonia <=> ADP + Orthophosphate + L-Glutamine (R00253, EC 6.3.1.2). Catalysed by glutamine synthetase: CELD12_14090.
Step 2: L-Glutamine <=> Carbamoyl phosphate. 2 ATP + L-Glutamine + HCO3- + H2O <=> 2 ADP + Orthophosphate + L-Glutamate + Carbamoyl phosphate (R00575, EC 6.3.5.5). Catalysed by carbamoyl-phosphate synthase large subunit: carB (CELD12_18420); carbamoyl-phosphate synthase small subunit: carA (CELD12_18410).
Step 3: Carbamoyl phosphate <=> L-Citrulline. Carbamoyl phosphate + L-Ornithine <=> Orthophosphate + L-Citrulline (R01398, EC 2.1.3.3). Catalysed by ornithine carbamoyltransferase: arcB (CELD12_20020).
Step 4: L-Citrulline <=> N-(L-Arginino)succinate. ATP + L-Citrulline + L-Aspartate <=> AMP + Diphosphate + N-(L-Arginino)succinate (R01954, EC 6.3.4.5). Catalysed by argininosuccinate synthase: argG (CELD12_20000).
Step 5: N-(L-Arginino)succinate <=> L-Arginine. N-(L-Arginino)succinate <=> Fumarate + L-Arginine (R01086, EC 4.3.2.1). Catalysed by argininosuccinate lyase: argH (CELD12_19990).
Step 6: L-Arginine <=> CO2 + Ammonia. L-Arginine + 2 H2O <=> L-Ornithine + CO2 + 2 Ammonia (R13308, EC 3.5.3.27). Catalysed by arginine dihydrolase: CELD12_05720.

[Guanine ribonucleotide biosynthesis, IMP => GDP,GTP (module M00050, complete in this genome)]
Step 1: IMP <=> Xanthosine 5'-phosphate. IMP + NAD+ + H2O <=> Xanthosine 5'-phosphate + NADH + H+ (R01130, EC 1.1.1.205). Catalysed by IMP dehydrogenase: CELD12_26660, guaB_2 (CELD12_26680).
Step 2: Xanthosine 5'-phosphate <=> GMP. ATP + Xanthosine 5'-phosphate + Ammonia <=> AMP + Diphosphate + GMP (R01230, EC 6.3.5.2). Catalysed by GMP synthase (glutamine-hydrolysing): guaA (CELD12_26480). Alternatively: ATP + Xanthosine 5'-phosphate + L-Glutamine + H2O <=> AMP + Diphosphate + GMP + L-Glutamate (R01231, EC 6.3.5.2). Catalysed by GMP synthase (glutamine-hydrolysing): guaA.
Step 3: GMP <=> GDP. ATP + GMP <=> ADP + GDP (R00332, EC 2.7.4.8). Catalysed by guanylate kinase: gmk (CELD12_18450).
Step 4: GDP <=> GTP. ATP + GDP <=> ADP + GTP (R00330, EC 2.7.4.6). Catalysed by nucleoside-diphosphate kinase: ndk.

[Pyrimidine ribonucleotide biosynthesis, UMP => UDP/UTP,CDP/CTP (module M00052, complete in this genome)]
Step 1: UMP <=> UDP. ATP + UMP <=> ADP + UDP (R00158, EC 2.7.4.22). Catalysed by uridylate kinase: pyrH (CELD12_21230).
Step 2: UDP <=> UTP. ATP + UDP <=> ADP + UTP (R00156, EC 2.7.4.6). Catalysed by nucleoside-diphosphate kinase: ndk.
Step 3: UTP <=> CTP. ATP + UTP + Ammonia <=> ADP + Orthophosphate + CTP (R00571, EC 6.3.4.2). Catalysed by CTP synthase: pyrG (CELD12_19850). Alternatively: ATP + UTP + L-Glutamine + H2O <=> ADP + Orthophosphate + CTP + L-Glutamate (R00573, EC 6.3.4.2). Catalysed by CTP synthase: pyrG.
Step 4: CTP <=> CDP. ATP + CDP <=> ADP + CTP (R00570, EC 2.7.4.6). Catalysed by nucleoside-diphosphate kinase: ndk.

[Glyoxylate cycle (module M00012, complete in this genome)]
Step 1: Acetyl-CoA + Oxaloacetate <=> Citrate. Reaction R00351.
Step 2: Citrate <=> cis-Aconitate. Reaction R01325 (CELD12_19360), as in step 2 of module M00010.
Step 3: cis-Aconitate <=> Isocitrate. Reaction R01900 (CELD12_19360), as in step 2 of module M00010.
Step 4: Isocitrate <=> Glyoxylate. Isocitrate <=> Succinate + Glyoxylate (R00479, EC 4.1.3.1). Catalysed by isocitrate/methylisocitrate lyase: CELD12_32670.
Step 5: Acetyl-CoA + Glyoxylate <=> (S)-Malate. (S)-Malate + CoA <=> Acetyl-CoA + H2O + Glyoxylate (R00472, EC 2.3.3.9). Catalysed by malate synthase: aceB (CELD12_32660).
Step 6: (S)-Malate <=> Oxaloacetate. (S)-Malate + NAD+ <=> Oxaloacetate + NADH + H+ (R00342, EC 1.1.1.37). Catalysed by malate dehydrogenase: CELD12_32600.

[Citrate cycle, second carbon oxidation, 2-oxoglutarate => oxaloacetate (module M00011, complete in this genome)]
Step 1: 2-Oxoglutarate + Enzyme N6-(lipoyl)lysine => [Dihydrolipoyllysine-residue succinyltransferase] S-succinyldihydrolipoyllysine. 2-Oxoglutarate + Thiamin diphosphate <=> 3-Carboxy-1-hydroxypropyl-ThPP + CO2 (R00621, EC 1.2.4.2). Catalysed by multifunctional 2-oxoglutarate metabolism enzyme: kgd (CELD12_10960). Then: 3-Carboxy-1-hydroxypropyl-ThPP + Enzyme N6-(lipoyl)lysine <=> [Dihydrolipoyllysine-residue succinyltransferase] S-succinyldihydrolipoyllysine + Thiamin diphosphate (R03316, EC 1.2.4.2). Catalysed by multifunctional 2-oxoglutarate metabolism enzyme: kgd. Alternatively: 2-Oxoglutarate + Enzyme N6-(lipoyl)lysine <=> [Dihydrolipoyllysine-residue succinyltransferase] S-succinyldihydrolipoyllysine + CO2 (R01700, EC 1.2.4.2). Catalysed by multifunctional 2-oxoglutarate metabolism enzyme: kgd.
Step 2: [Dihydrolipoyllysine-residue succinyltransferase] S-succinyldihydrolipoyllysine => Succinyl-CoA + Enzyme N6-(dihydrolipoyl)lysine. Succinyl-CoA + Enzyme N6-(dihydrolipoyl)lysine <=> CoA + [Dihydrolipoyllysine-residue succinyltransferase] S-succinyldihydrolipoyllysine (R02570, EC 2.3.1.61). Catalysed by multifunctional 2-oxoglutarate metabolism enzyme: kgd.
Step 3: Enzyme N6-(dihydrolipoyl)lysine <=> Enzyme N6-(lipoyl)lysine. Enzyme N6-(dihydrolipoyl)lysine + NAD+ <=> Enzyme N6-(lipoyl)lysine + NADH + H+ (R07618, EC 1.8.1.4). Catalysed by dihydrolipoyl dehydrogenase: pdhD (CELD12_14210).
Step 4: Succinyl-CoA <=> Succinate. ATP + Succinate + CoA <=> ADP + Orthophosphate + Succinyl-CoA (R00405, EC 6.2.1.5). Catalysed by succinyl-CoA synthetase beta subunit: sucC (CELD12_26130).
Step 5: Succinate <=> Fumarate. Reaction R02164.
Step 6: Fumarate <=> (S)-Malate. (S)-Malate <=> Fumarate + H2O (R01082, EC 4.2.1.2). Catalysed by fumarate hydratase, class II: fumC (CELD12_09100).
Step 7: (S)-Malate <=> Oxaloacetate. Reaction R00342 (CELD12_32600), as in step 6 of module M00012.

[Glycine cleavage system (module M00621, complete in this genome)]
Step 1: Glycine + Lipoylprotein <=> [Protein]-S8-aminomethyldihydrolipoyllysine + CO2 (R03425, EC 1.4.4.2). Catalysed by glycine cleavage system P protein (glycine dehydrogenase): gcvP (CELD12_32580).
Step 2: [Protein]-S8-aminomethyldihydrolipoyllysine + Tetrahydrofolate <=> Dihydrolipoylprotein + 5,10-Methylenetetrahydrofolate + Ammonia (R04125, EC 2.1.2.10). Catalysed by glycine cleavage system T protein (aminomethyltransferase): gcvT (CELD12_32570).
Step 3: Dihydrolipoylprotein <=> Lipoylprotein. Dihydrolipoylprotein + NAD+ <=> Lipoylprotein + NADH + H+ (R03815, EC 1.8.1.4). Catalysed by dihydrolipoyl dehydrogenase: pdhD.
Step 4: From the substrate of step 2: Glycine + Tetrahydrofolate <=> Ammonia + 5,10-Methylenetetrahydrofolate. Glycine + Tetrahydrofolate + NAD+ <=> 5,10-Methylenetetrahydrofolate + Ammonia + CO2 + NADH + H+ (R01221, EC 1.4.1.27). Catalysed by glycine cleavage system P protein (glycine dehydrogenase): gcvP; dihydrolipoyl dehydrogenase: pdhD; glycine cleavage system T protein (aminomethyltransferase): gcvT; glycine cleavage system H protein: gcvH (CELD12_32560).

[Pyruvate oxidation, pyruvate => acetyl-CoA (module M00307, complete in this genome)]
Step 1: Pyruvate + Thiamin diphosphate => 2-(alpha-Hydroxyethyl)thiamine diphosphate. Pyruvate + Thiamin diphosphate <=> 2-(alpha-Hydroxyethyl)thiamine diphosphate + CO2 (R00014, EC 1.2.4.1, 2.2.1.6). Catalysed by pyruvate dehydrogenase E1 component: aceE (CELD12_13960); acetolactate synthase I/III small subunit: ilvH.
Step 2: 2-(alpha-Hydroxyethyl)thiamine diphosphate + Enzyme N6-(lipoyl)lysine <=> [Dihydrolipoyllysine-residue acetyltransferase] S-acetyldihydrolipoyllysine + Thiamin diphosphate (R03270, EC 1.2.4.1). Catalysed by pyruvate dehydrogenase E1 component: aceE.
Step 3: [Dihydrolipoyllysine-residue acetyltransferase] S-acetyldihydrolipoyllysine => Acetyl-CoA + Enzyme N6-(dihydrolipoyl)lysine. Reaction R02569.
- Alternative to steps 1-3: Pyruvate <=> Acetyl-CoA. Pyruvate + CoA + NAD+ <=> Acetyl-CoA + CO2 + NADH + H+ (R00209, EC 1.2.1.104). Catalysed by pyruvate dehydrogenase E1 component: aceE; dihydrolipoyl dehydrogenase: pdhD. Alternatively: 2 Reduced ferredoxin + Acetyl-CoA + CO2 + 2 H+ <=> 2 Oxidized ferredoxin + Pyruvate + CoA (R01196, EC 1.2.7.1). Catalysed by pyruvate-ferredoxin/flavodoxin oxidoreductase: CELD12_02020. Alternatively: Pyruvate + CoA + Oxidized flavodoxin <=> Acetyl-CoA + CO2 + Reduced flavodoxin (R10866, EC 1.2.8.1). Catalysed by pyruvate-ferredoxin/flavodoxin oxidoreductase: CELD12_02020.
Step 4: Enzyme N6-(dihydrolipoyl)lysine <=> Enzyme N6-(lipoyl)lysine. Reaction R07618 (pdhD), as in step 3 of module M00011.

[Lipoic acid biosynthesis, plants and bacteria, octanoyl-ACP => dihydrolipoyl-E2/H (module M00881, complete in this genome)]
Step 1: Octanoyl-[acp] <=> [Lipoyl-carrier protein E2]-N6-octanoyl-L-lysine. Octanoyl-[acp] + Lipoyl-carrier protein E2 <=> [Lipoyl-carrier protein E2]-N6-octanoyl-L-lysine + Acyl-carrier protein (R12427, EC 2.3.1.181). Catalysed by lipoyl(octanoyl) transferase: lipB (CELD12_14160).
Step 2: [Lipoyl-carrier protein E2]-N6-octanoyl-L-lysine <=> Enzyme N6-(dihydrolipoyl)lysine. [Lipoyl-carrier protein E2]-N6-octanoyl-L-lysine + [Fe-S] cluster scaffold protein carrying a [4Fe-4S]2+ cluster + 2 S-Adenosyl-L-methionine + 2 Reduced [2Fe-2S] ferredoxin + 8 H+ <=> Enzyme N6-(dihydrolipoyl)lysine + [Fe-S] cluster scaffold protein + 2 Hydrogen sulfide + 4 Fe2+ + 2 L-Methionine + 2 5'-Deoxyadenosine + 2 Oxidized [2Fe-2S] ferredoxin (R12423, EC 2.8.1.8). Catalysed by lipoyl synthase: lipA (CELD12_14140).
Step 3: From the substrate of step 1: Octanoyl-[acp] <=> [Glycine cleavage system H]-N6-octanoyl-L-lysine. Octanoyl-[acp] + Glycine cleavage system H <=> [Glycine cleavage system H]-N6-octanoyl-L-lysine + Acyl-carrier protein (R12428, EC 2.3.1.181). Catalysed by lipoyl(octanoyl) transferase: lipB.
Step 4: [Glycine cleavage system H]-N6-octanoyl-L-lysine <=> Dihydrolipoylprotein. [Glycine cleavage system H]-N6-octanoyl-L-lysine + [Fe-S] cluster scaffold protein carrying a [4Fe-4S]2+ cluster + 2 S-Adenosyl-L-methionine + 2 Reduced [2Fe-2S] ferredoxin + 8 H+ <=> Dihydrolipoylprotein + [Fe-S] cluster scaffold protein + 2 Hydrogen sulfide + 4 Fe2+ + 2 L-Methionine + 2 5'-Deoxyadenosine + 2 Oxidized [2Fe-2S] ferredoxin (R12424, EC 2.8.1.8). Catalysed by lipoyl synthase: lipA.
